Model Exported from COBRA Toolbox (CarolinSchulte/bacteroid-metabolism): GABA metabolism
Organism: an organism or community that the file does not name
3 reactions and 6 genes.

- 2-Oxoglutarate + GABA ⇌ L-Glutamate + 4-Oxobutanoate in the cytosol_0. GABA-oxoglutarate aminotransferase (EC 2.6.1.19), encoded by RL_RS00545. Actvity of GabT highly elevated in nodules compared to free-living bacteria according to Prell et al. 2009b; GabT detected in bacteroid proteome, gene 5-fold up-regulated
- H2O + NAD + 4-Oxobutanoate → NADH + Succinate + 2 H+ in the cytosol_0. succinate semialdehyde dehydrogenase (EC 1.2.1.16), encoded by RL_RS28045 or RL_RS00540 or RL_RS28660. GabD2 detected in bacteroid proteome; actvity of GabD highly elevated in nodules compared to free-living bacteria according to Prell et al. 2009b; insertions in GabD1 deterimental for bacteroids according to Wheatley et al. 2020
- Pyruvate + GABA → L-Alanine + 4-Oxobutanoate in the cytosol_0. omega amino acid-pyruvate aminotransferase (EC 2.6.1.96), encoded by RL_RS35010 or RL_RS18215. Actvity of OpaA highly elevated in nodules compared to free-living bacteria according to Prell et al. 2009b; OptB detected in bacteroid proteome

Genes: RL_RS28045, RL_RS00540, RL_RS28660, RL_RS00545, RL_RS35010, RL_RS18215